Retinol metabolism in an organism or community that the file does not name
Subsystem of Quek2008 - Genome-scale metabolic network of Mus musculus (ankueken/concordant_complexes), a genome-scale metabolic model of an organism or community that the file does not name. It holds 4 reactions.
The model file names no subsystems; reactions are grouped by the subsystem or pathway that their identifiers have in BiGG, VMH, KEGG or MetaCyc, so a group may be only a fragment of its pathway.

1. beta-Carotene:oxygen 15,15'-oxidoreductase (bond-cleaving) (R00032)
   Oxygen + beta-Carotene → 2 Retinal  (cytosol)

2. retinal:NAD+ oxidoreductase (R02123)
   H2O + Retinal → NADH + H+ + Retinoate  (cytosol)

3. Retinol:NAD+ oxidoreductase (R02124)
   Retinol ⇌ NADH + H+ + Retinal  (cytosol)

4. 11-cis-Retinol:NAD+ oxidoreductase (R03048)
   11-cis-Retinol ⇌ NADH + H+ + 11-cis-Retinal  (cytosol)